Pathway: Peroxisome - Synechocystis sp. LKSZ1
KEGG pathway syns04146
Organism: Synechocystis sp. LKSZ1 (Prokaryotes > Bacteria > Cyanobacteriota > Synechocystis)
The steps and any description are KEGG's general ones. This genome's genes are matched to them by orthology.
Only part of this genome's gene assignments is listed here.
Class: Cellular Processes > Transport and catabolism

[Genes]
- icd (OLK001_17830): isocitrate dehydrogenase [K00031; EC 1.1.1.42]
- fadD (OLK001_27700): long-chain-fatty-acid---CoA ligase [K01897; EC 6.2.1.3]
- sodB (OLK001_27100): superoxide dismutase, Fe-Mn family [K04564; EC 1.15.1.1]
